# Cardiolipin Biosynthesis CL(18:2(9Z,12Z)/16:0/18:4(6Z,9Z,12Z,15Z)/22:5(4Z,7Z,10Z,13Z,16Z)) (SMP0294573, PW300201)

Organism: Mus musculus
Category: Metabolite Pathway / Metabolic
Propagated by homology from PW218613

## Summary
Cardiolipin (CL) is an important component of the inner mitochondrial membrane where it constitutes about 20% of the total lipid composition. It is essential for the optimal function of numerous enzymes that are involved in mitochondrial energy metabolism (Wikipedia). Cardiolipin biosynthesis occurs mainly in the mitochondria, but there also exists an alternative synthesis route for CDP-diacylglycerol that takes place in the endoplasmic reticulum. This second route may supplement this pathway. All membrane-localized enzymes are coloured dark green in the image. First, dihydroxyacetone phosphate (or glycerone phosphate) from glycolysis is used by the cytosolic enzyme glycerol-3-phosphate dehydrogenase [NAD(+)] to synthesize sn-glycerol 3-phosphate. Second, the mitochondrial outer membrane enzyme glycerol-3-phosphate acyltransferase esterifies an acyl-group to the sn-1 position of sn-glycerol 3-phosphate to form 1-acyl-sn-glycerol 3-phosphate (lysophosphatidic acid or LPA). Third, the enzyme 1-acyl-sn-glycerol-3-phosphate acyltransferase converts LPA into phosphatidic acid (PA or 1,2-diacyl-sn-glycerol 3-phosphate) by esterifying an acyl-group to the sn-2 position of the glycerol backbone. PA is then transferred to the inner mitochondrial membrane to continue cardiolipin synthesis. Fourth, magnesium-dependent phosphatidate cytidylyltransferase catalyzes the conversion of PA into CDP-diacylglycerol. Fifth, CDP-diacylglycerol--glycerol-3-phosphate 3-phosphatidyltransferase synthesizes phosphatidylglycerophosphate (PGP). Sixth, phosphatidylglycerophosphatase and protein-tyrosine phosphatase dephosphorylates PGP to form phosphatidylglycerol (PG). Last, cardiolipin synthase catalyzes the synthesis of cardiolipin by transferring a phosphatidyl group from a second CDP-diacylglycerol to PG. It requires a divalent metal cation cofactor.

## Proteins
Glycerol-3-phosphate dehydrogenase [NAD(+)], cytoplasmic (Gpd1, P13707); Glycerol-3-phosphate dehydrogenase [NAD(+)], cytoplasmic (Gpd1, Q5DTS5); 1-Acyl-sn-glycerol-3-phosphate acyltransferase epsilon (Agpat5, Q9D1E8); 1-acyl-sn-glycerol-3-phosphate acyltransferase epsilon (Agpat5, Q8CGN6); Phosphatidate cytidylyltransferase 2 (Cds2, Q99L43); Phosphatidate cytidylyltransferase 2 (Cds2, Q6NSU1); CDP-diacylglycerol--glycerol-3-phosphate 3-phosphatidyltransferase, mitochondrial (Pgs1, Q8BHF7); CDP-diacylglycerol--glycerol-3-phosphate 3-phosphatidyltransferase, mitochondrial (Pgs1, Q8R4R7); Phosphatidylglycerophosphatase and protein-tyrosine phosphatase 1 (Ptpmt1, Q66GT5); Phosphatidylglycerophosphatase and protein-tyrosine phosphatase 1 (Ptpmt1, Q9D622); Glycerol-3-phosphate acyltransferase; Cardiolipin synthase

## Genes in the diagram
Gpam, Crls1

## Metabolites
CDP-DG(18:2(9Z,12Z)/16:0); Coenzyme A; Cytidine monophosphate; Cytidine triphosphate; Dihydroxyacetone phosphate; Glycerol 3-phosphate; Hydrogen Ion; Linoleoyl-CoA; LysoPA(18:2(9Z,12Z)/0:0); NAD; NADH; PA(18:2(9Z,12Z)/16:0); PG(16:0/16:0); PGP(18:2(9Z,12Z)/16:0); Phosphate; Pyrophosphate; Water

## Reactions among these elements
1. Cytidine triphosphate + PA(18:2(9Z,12Z)/16:0) => Pyrophosphate + CDP-DG(18:2(9Z,12Z)/16:0); catalysed by Phosphatidate cytidylyltransferase 2 (Cds2)
2. Dihydroxyacetone phosphate + NADH => Glycerol 3-phosphate + NAD; catalysed by Glycerol-3-phosphate dehydrogenase [NAD(+)], cytoplasmic (Gpd1)
3. CDP-DG(18:2(9Z,12Z)/16:0) + Glycerol 3-phosphate => PGP(18:2(9Z,12Z)/16:0) + Cytidine monophosphate; catalysed by CDP-diacylglycerol--glycerol-3-phosphate 3-phosphatidyltransferase, mitochondrial (Pgs1)
4. Linoleoyl-CoA + Glycerol 3-phosphate => Coenzyme A + LysoPA(18:2(9Z,12Z)/0:0); catalysed by Glycerol-3-phosphate acyltransferase (Gpam), glycerol-3-phosphate acyltransferase

## References
PMID 3027100, PMID 3755721, PMID 3015943, PMID 1721057, PMID 16682971, PMID 16141072